One subsystem of 626522.3 (emmamglass/bacterialvaginosis_interactions), a genome-scale metabolic model of Alloprevotella tannerae ATCC 51259: 9 reactions and 8 genes.
The model file names no subsystems; reactions are grouped by the subsystem or pathway that their identifiers have in BiGG, VMH, KEGG or MetaCyc, so a group may be only a fragment of its pathway.
Identifiers like bdo:EL88_12960 are KEGG genes, often of other species, which seem to stand in for this genome's matching genes.

1. L-erythro-4-Hydroxyglutamate:2-oxoglutarate aminotransferase, EC 2.6.1.1, 2.6.1.23
   (2S,4R)-2-amino-4-hydroxypentanedioate + 2-Oxoglutarate <=> (2R)-2-hydroxy-4-oxopentanedioate + L-Glutamate  (cytosol)
   Genes: bdo:EL88_12960

2. Creatinine iminohydrolase, EC 3.5.4.1, 3.5.4.21
   Creatinine + H2O + H+ <=> N-Methylhydantoin + NH3  (cytosol)
   Genes: loki:Lokiarch_40350

3. 4-Guanidinobutanamide amidohydrolase, EC 3.5.1.4
   4-Guanidinobutanamide + H2O => 4-Guanidinobutanoate + NH3  (cytosol)
   Genes: lagg:B0E33_10030

4. ARGDC, EC 4.1.1.19
   L-Arginine + H+ <=> CO2 + Agmatine  (cytosol)
   Genes: alq:C7Y71_007565

5. AGMATINE-DEIMINASE-RXN, EC 3.5.3.12
   Agmatine + H2O => N-Carbamoylputrescine + NH3  (cytosol)
   Genes: alq:C7Y71_002125

6. N-Carbamoylputrescine amidohydrolase, EC 3.5.1.53
   N-Carbamoylputrescine + H2O + 2 H+ => CO2 + NH3 + Putrescine  (cytosol)
   Genes: pdt:Prede_1567

7. Acetyl-Coa:Putrescine N-Acetyltransferase, EC 2.3.1.57
   Putrescine + Acetyl-CoA => N-Acetylputrescine + CoA + H+  (cytosol)
   Genes: alq:C7Y71_003325

8. carboxyspermidine carboxy-lyase (spermidine-forming), EC 4.1.1.-, 4.1.1.96
   (2S)-2-amino-5-[(3-aminopropyl)amino]pentanoate + H+ => Spermidine + CO2  (cytosol)
   Genes: bdo:EL88_10525

9. carboxynorspermidine carboxy-lyase (norspermidine-forming), EC 4.1.1.-, 4.1.1.96
   (2S)-2-amino-4-[(3-aminopropyl)amino]butanoate + H+ => Bis(3-aminopropyl)amine + CO2  (cytosol)
   Genes: bdo:EL88_10525

Subsystem: Arginine and proline metabolism